One subsystem of GCA_900537995.1 (dienerlab/2026_strain_course), a genome-scale metabolic model of an organism or community that the file does not name: 5 reactions and 3 genes.

- ATP + Toxopyrimidine -> H+ + ADP + 4-Amino-5-phosphomethyl-2-methylpyrimidine in the cytosol. ATP:4-amino-5-hydroxymethyl-2-methylpyrimidine 5-phosphotransferase (EC 2.7.1.49), encoded by LR027880_1_1524.
- H+ + ATP + 4-Amino-5-phosphomethyl-2-methylpyrimidine <-> ADP + 4-Amino-2-methyl-5-diphosphomethylpyrimidine in the cytosol. ATP:4-amino-2-methyl-5-phosphomethylpyrimidine phosphotransferase (EC 2.7.4.7), encoded by LR027880_1_1524.
- 4-Methyl-5--2-phosphoethyl-thiazole + 4-Amino-2-methyl-5-diphosphomethylpyrimidine -> PPi + Thiamine phosphate in the cytosol. 2-methyl-4-amino-5-hydroxymethylpyrimidine-diphosphate:4-methyl-5-(2-phosphoethyl)-thiazole 2-methyl-4-aminopyridine-5-methenyltransferase (EC 2.5.1.3), encoded by LR027880_1_3553.
- H+ + 4-Amino-2-methyl-5-diphosphomethylpyrimidine + 2-(2-Carboxy-4-methylthiazol-5-yl)ethyl phosphate -> PPi + CO2 + Thiamine phosphate in the cytosol. thiamine-phosphate diphosphorylase (EC 2.5.1.3), encoded by LR027880_1_3553.
- ATP + 4-Methyl-5--2-hydroxyethyl-thiazole -> H+ + ADP + 4-Methyl-5--2-phosphoethyl-thiazole in the cytosol. ATP:4-methyl-5-(2-hydroxyethyl)-thiazole 2-phosphotransferase (EC 2.7.1.50), encoded by LR027880_1_3554.

Subsystem: thiamine salvage IV (yeast)